Fatty acid degradation - Devosia sp. I507
KEGG pathway dei00071
Organism: Devosia sp. I507 (Prokaryotes > Bacteria > Alphaproteobacteria > Devosia)
Derived from the reference map by orthology, which does not show that the pathway is active here.
Class: Metabolism > Lipid metabolism

[beta-Oxidation (module M00087, partly present)]
(1) Palmitoyl-CoA => trans-Hexadec-2-enoyl-CoA. Palmitoyl-CoA + FAD <=> trans-Hexadec-2-enoyl-CoA + FADH2 (R01279, EC 1.3.99.-). Catalysed by acyl-CoA dehydrogenase: fadE (C4375_10140).
(2) trans-Hexadec-2-enoyl-CoA <=> (S)-3-Hydroxyhexadecanoyl-CoA. (S)-3-Hydroxyhexadecanoyl-CoA <=> trans-Hexadec-2-enoyl-CoA + H2O (R04738, EC 4.2.1.17). Catalysed by 3-hydroxyacyl-CoA dehydrogenase / enoyl-CoA hydratase / 3-hydroxybutyryl-CoA epimerase: C4375_10145.
(3) (S)-3-Hydroxyhexadecanoyl-CoA <=> 3-Oxopalmitoyl-CoA. (S)-3-Hydroxyhexadecanoyl-CoA + NAD+ <=> 3-Oxopalmitoyl-CoA + NADH + H+ (R04737, EC 1.1.1.35). Catalysed by 3-hydroxyacyl-CoA dehydrogenase / enoyl-CoA hydratase / 3-hydroxybutyryl-CoA epimerase: C4375_10145.
(4) 3-Oxopalmitoyl-CoA <=> Tetradecanoyl-CoA + Acetyl-CoA. Reaction R03991. No gene is listed for this step.
(5) Tetradecanoyl-CoA => trans-Tetradec-2-enoyl-CoA. Tetradecanoyl-CoA + FAD <=> trans-Tetradec-2-enoyl-CoA + FADH2 (R03990, EC 1.3.99.-). Catalysed by acyl-CoA dehydrogenase: fadE.
(6) trans-Tetradec-2-enoyl-CoA <=> (S)-3-Hydroxytetradecanoyl-CoA. (S)-3-Hydroxytetradecanoyl-CoA <=> trans-Tetradec-2-enoyl-CoA + H2O (R04740, EC 4.2.1.17). Catalysed by 3-hydroxyacyl-CoA dehydrogenase / enoyl-CoA hydratase / 3-hydroxybutyryl-CoA epimerase: C4375_10145.
(7) (S)-3-Hydroxytetradecanoyl-CoA <=> 3-Oxotetradecanoyl-CoA. (S)-3-Hydroxytetradecanoyl-CoA + NAD+ <=> 3-Oxotetradecanoyl-CoA + NADH (R04739, EC 1.1.1.35). Catalysed by 3-hydroxyacyl-CoA dehydrogenase / enoyl-CoA hydratase / 3-hydroxybutyryl-CoA epimerase: C4375_10145.
(8) 3-Oxotetradecanoyl-CoA <=> Lauroyl-CoA + Acetyl-CoA. Reaction R03858. No gene is listed for this step.
(9) Lauroyl-CoA => 2-trans-Dodecenoyl-CoA. Lauroyl-CoA + FAD <=> 2-trans-Dodecenoyl-CoA + FADH2 (R03857, EC 1.3.99.-). Catalysed by acyl-CoA dehydrogenase: fadE.
(10) 2-trans-Dodecenoyl-CoA <=> (S)-3-Hydroxydodecanoyl-CoA. (S)-3-Hydroxydodecanoyl-CoA <=> 2-trans-Dodecenoyl-CoA + H2O (R04170, EC 4.2.1.17). Catalysed by 3-hydroxyacyl-CoA dehydrogenase / enoyl-CoA hydratase / 3-hydroxybutyryl-CoA epimerase: C4375_10145.
(11) (S)-3-Hydroxydodecanoyl-CoA <=> 3-Oxododecanoyl-CoA. (S)-3-Hydroxydodecanoyl-CoA + NAD+ <=> 3-Oxododecanoyl-CoA + NADH + H+ (R04741, EC 1.1.1.35). Catalysed by 3-hydroxyacyl-CoA dehydrogenase / enoyl-CoA hydratase / 3-hydroxybutyryl-CoA epimerase: C4375_10145.
(12) 3-Oxododecanoyl-CoA <=> Decanoyl-CoA + Acetyl-CoA. Reaction R04742. No gene is listed for this step.
(13) Decanoyl-CoA => trans-Dec-2-enoyl-CoA. Decanoyl-CoA + FAD <=> trans-Dec-2-enoyl-CoA + FADH2 (R04754, EC 1.3.99.-). Catalysed by acyl-CoA dehydrogenase: fadE.
(14) trans-Dec-2-enoyl-CoA <=> (S)-Hydroxydecanoyl-CoA. (S)-Hydroxydecanoyl-CoA <=> trans-Dec-2-enoyl-CoA + H2O (R04744, EC 4.2.1.17). Catalysed by 3-hydroxyacyl-CoA dehydrogenase / enoyl-CoA hydratase / 3-hydroxybutyryl-CoA epimerase: C4375_10145.
(15) (S)-Hydroxydecanoyl-CoA <=> 3-Oxodecanoyl-CoA. Reaction R04743. No gene is listed for this step.
(16) 3-Oxodecanoyl-CoA <=> Octanoyl-CoA + Acetyl-CoA. Reaction R03778. No gene is listed for this step.
(17) Octanoyl-CoA => trans-Oct-2-enoyl-CoA. Octanoyl-CoA + FAD <=> trans-Oct-2-enoyl-CoA + FADH2 (R03777, EC 1.3.99.-). Catalysed by acyl-CoA dehydrogenase: fadE.
(18) trans-Oct-2-enoyl-CoA <=> (S)-3-Hydroxyoctanoyl-CoA. (S)-3-Hydroxyoctanoyl-CoA <=> trans-Oct-2-enoyl-CoA + H2O (R04746, EC 4.2.1.17). Catalysed by 3-hydroxyacyl-CoA dehydrogenase / enoyl-CoA hydratase / 3-hydroxybutyryl-CoA epimerase: C4375_10145.
(19) (S)-3-Hydroxyoctanoyl-CoA <=> 3-Oxooctanoyl-CoA. (S)-3-Hydroxyoctanoyl-CoA + NAD+ <=> 3-Oxooctanoyl-CoA + NADH + H+ (R04745, EC 1.1.1.35). Catalysed by 3-hydroxyacyl-CoA dehydrogenase / enoyl-CoA hydratase / 3-hydroxybutyryl-CoA epimerase: C4375_10145.
(20) 3-Oxooctanoyl-CoA <=> Hexanoyl-CoA + Acetyl-CoA. Reaction R04747. No gene is listed for this step.
(21) Hexanoyl-CoA => trans-Hex-2-enoyl-CoA. Hexanoyl-CoA + FAD <=> trans-Hex-2-enoyl-CoA + FADH2 (R04751, EC 1.3.99.-). Catalysed by acyl-CoA dehydrogenase: fadE.
(22) trans-Hex-2-enoyl-CoA <=> (S)-Hydroxyhexanoyl-CoA. (S)-Hydroxyhexanoyl-CoA <=> trans-Hex-2-enoyl-CoA + H2O (R04749, EC 4.2.1.17). Catalysed by 3-hydroxyacyl-CoA dehydrogenase / enoyl-CoA hydratase / 3-hydroxybutyryl-CoA epimerase: C4375_10145.
(23) (S)-Hydroxyhexanoyl-CoA <=> 3-Oxohexanoyl-CoA. (S)-Hydroxyhexanoyl-CoA + NAD+ <=> 3-Oxohexanoyl-CoA + NADH + H+ (R04748, EC 1.1.1.35). Catalysed by 3-hydroxyacyl-CoA dehydrogenase / enoyl-CoA hydratase / 3-hydroxybutyryl-CoA epimerase: C4375_10145.
(24) 3-Oxohexanoyl-CoA <=> Butanoyl-CoA + Acetyl-CoA. Acetyl-CoA + Butanoyl-CoA <=> CoA + 3-Oxohexanoyl-CoA (R01177, EC 2.3.1.9). Catalysed by acetyl-CoA C-acetyltransferase: C4375_05485, C4375_10150, C4375_10260.
(25) Butanoyl-CoA => Crotonoyl-CoA. Butanoyl-CoA + FAD <=> FADH2 + Crotonoyl-CoA (R01175, EC 1.3.99.-). Catalysed by acyl-CoA dehydrogenase: fadE.
(26) Crotonoyl-CoA <=> (S)-3-Hydroxybutanoyl-CoA. (S)-3-Hydroxybutanoyl-CoA <=> Crotonoyl-CoA + H2O (R03026, EC 4.2.1.17). Catalysed by 3-hydroxyacyl-CoA dehydrogenase / enoyl-CoA hydratase / 3-hydroxybutyryl-CoA epimerase: C4375_10145.
(27) (S)-3-Hydroxybutanoyl-CoA <=> Acetoacetyl-CoA. (S)-3-Hydroxybutanoyl-CoA + NAD+ <=> Acetoacetyl-CoA + NADH + H+ (R01975, EC 1.1.1.35). Catalysed by 3-hydroxyacyl-CoA dehydrogenase / enoyl-CoA hydratase / 3-hydroxybutyryl-CoA epimerase: C4375_10145.
(28) Acetoacetyl-CoA <=> Acetyl-CoA. 2 Acetyl-CoA <=> CoA + Acetoacetyl-CoA (R00238, EC 2.3.1.9). Catalysed by acetyl-CoA C-acetyltransferase: C4375_05485, C4375_10150, C4375_10260.

[Further reactions]
- Hexadecanoic acid <=> Palmitoyl-CoA. ATP + Hexadecanoic acid + CoA <=> AMP + Palmitoyl-CoA + Diphosphate (R01280, EC 6.2.1.3). Catalysed by long-chain-fatty-acid---CoA ligase: C4375_10135.
- (S)-3-Hydroxybutanoyl-CoA <=> (R)-3-Hydroxybutanoyl-CoA (R03276, EC 5.1.2.3). Catalysed by 3-hydroxyacyl-CoA dehydrogenase / enoyl-CoA hydratase / 3-hydroxybutyryl-CoA epimerase: C4375_10145.
- Primary alcohol <=> Aldehyde. Primary alcohol + NAD+ <=> Aldehyde + NADH + H+ (R00623, EC 1.1.1.1). Catalysed by S-(hydroxymethyl)glutathione dehydrogenase / alcohol dehydrogenase: C4375_16170.
- Aldehyde <=> Fatty acid. Aldehyde + NAD+ + H2O <=> Fatty acid + NADH + H+ (R00631, EC 1.2.1.3). Catalysed by aldehyde dehydrogenase (NAD+): C4375_04530.

[Modules complete in this genome]
- beta-Oxidation, acyl-CoA synthesis (M00086)
